One subsystem of Path2Models BMID000000140239, a genome-scale metabolic model of Pseudomonas fluorescens (strain Pf-5 / ATCC BAA-477): 4 reactions and 13 genes.
The model assigns no subsystems; reactions are grouped by the KEGG pathway of their KEGG reaction, so a group may be only a fragment of its pathway. Arrows are two-way because the pipeline did not curate directions.

1. (R)-3-Hydroxybutanoate:NAD+ oxidoreductase, EC 1.1.1.30
   (R)-3-hydroxybutanoate + NAD(+) ⇌ H(+) + NADH(2-) + acetoacetate  (intracellular)
   Genes: PFL_3576

2. (S)-3-hydroxy-3-methylglutaryl-CoA acetoacetate-lyase (acetyl-CoA-forming), EC 4.1.3.4
   acetoacetate + acetyl-CoA(4-) ⇌ (3S)-3-hydroxy-3-methylglutaryl-CoA(5-)  (intracellular)
   Genes: PFL_3934

3. succinyl-CoA:acetoacetate CoA-transferase, EC 2.8.3.5
   acetoacetate + succinyl-CoA(5-) ⇌ acetoacetyl-CoA(4-) + succinate(2-)  (intracellular)
   Genes: PFL_2322 or PFL_2323

4. Acetyl-CoA:acetyl-CoA C-acetyltransferase, EC 2.3.1.16, 2.3.1.9
   CoA + acetoacetyl-CoA(4-) ⇌ 2 acetyl-CoA(4-)  (intracellular)
   Genes: PFL_0706 or PFL_1478 or PFL_1835 or PFL_2321 or PFL_2942 or PFL_3066 or PFL_3644 or PFL_4330 or PFL_5283

Genes: PFL_0706, PFL_1478, PFL_1835, PFL_2321, PFL_2942, PFL_3066, PFL_3644, PFL_4330, PFL_5283, PFL_3934, PFL_3576, PFL_2322, PFL_2323

Subsystem: Synthesis and degradation of ketone bodies